pyrimidine deoxyribonucleotide phosphorylation in an organism or community that the file does not name
Subsystem of Mergem of draft translated to metanetx (mergem v1.1.0) (natJimenez/eukaryo_methods), a genome-scale metabolic model of an organism or community that the file does not name. It holds 4 reactions and 21 genes.
The model file names no subsystems; reactions are grouped by the subsystem or pathway that their identifiers have in BiGG, VMH, KEGG or MetaCyc, so a group may be only a fragment of its pathway.

1. thymidylate kinase
   ATP + dTMP => ADP + dTDP  (cytosol)
   Genes: gp_EGV__NINE____FIVE____THREE____THREE____SEVEN______FOUR____SIX______ONE__ or gp_EGW__ZERO____ONE____TWO____FIVE____FIVE______FOUR____SIX______ONE__

2. nucleoside diphosphate kinase
   dTDP + ATP => dTTP + ADP  (cytosol)
   Genes: gp_EGV__NINE____THREE____FIVE____EIGHT____EIGHT______FOUR____SIX______ONE__ or gp_EGW__ZERO____FOUR____FOUR____TWO____FIVE______FOUR____SIX______ONE__ or gp_EGW__ONE____ONE____TWO____SIX____ONE______FOUR____SIX______ONE__ or gp_EGV__NINE____FIVE____ZERO____FIVE____TWO______FOUR____SIX______ONE__ or gp_EGW__ONE____ONE____ZERO____ZERO____NINE______FOUR____SIX______ONE__ or gp_EGW__ZERO____SIX____ZERO____SEVEN____EIGHT______FOUR____SIX______ONE__ or gp_EGW__ZERO____EIGHT____TWO____SIX____EIGHT______FOUR____SIX______ONE__ or gp_EGW__ZERO____SEVEN____SIX____SEVEN____FOUR______FOUR____SIX______ONE__ or gp_EGW__ZERO____FOUR____THREE____SIX____FIVE______FOUR____SIX______ONE__ or gp_EGW__ZERO____THREE____FOUR____SEVEN____SEVEN______FOUR____SIX______ONE__ or gp_EGW__ZERO____EIGHT____TWO____SIX____SEVEN______FOUR____SIX______ONE__ or gp_EGV__NINE____EIGHT____SEVEN____FOUR____SEVEN______FOUR____SIX______ONE__ or gp_EGV__NINE____NINE____SEVEN____FIVE____ONE______FOUR____SIX______ONE__ or gp_EGW__ZERO____ONE____TWO____FIVE____FIVE______FOUR____SIX______ONE__ or gp_EGV__NINE____EIGHT____EIGHT____FIVE____THREE______FOUR____SIX______ONE__ or gp_EGW__ZERO____TWO____ZERO____EIGHT____SEVEN______FOUR____SIX______ONE__ or gp_EGW__ZERO____FIVE____FOUR____SIX____SEVEN______FOUR____SIX______ONE__ or gp_EGW__ZERO____TWO____SIX____SIX____ZERO______FOUR____SIX______ONE__ or gp_EGW__ONE____THREE____NINE____THREE____THREE______FOUR____SIX______ONE__ or gp_EGV__NINE____TWO____ONE____FOUR____TWO______FOUR____SIX______ONE__

3. cytidylate kinase
   ATP + dCMP => ADP + dCDP  (cytosol)
   Genes: gp_EGV__NINE____THREE____FIVE____EIGHT____EIGHT______FOUR____SIX______ONE__ or gp_EGW__ZERO____ONE____TWO____FIVE____FIVE______FOUR____SIX______ONE__ or gp_EGW__ONE____THREE____NINE____THREE____THREE______FOUR____SIX______ONE__ or gp_EGW__ZERO____TWO____SIX____SIX____ZERO______FOUR____SIX______ONE__ or gp_EGW__ZERO____FIVE____FOUR____SIX____SEVEN______FOUR____SIX______ONE__

4. dCDP kinase
   dCDP + ATP => dCTP + ADP  (cytosol)
   Genes: gp_EGV__NINE____THREE____FIVE____EIGHT____EIGHT______FOUR____SIX______ONE__ or gp_EGW__ZERO____FOUR____FOUR____TWO____FIVE______FOUR____SIX______ONE__ or gp_EGW__ONE____ONE____TWO____SIX____ONE______FOUR____SIX______ONE__ or gp_EGV__NINE____FIVE____ZERO____FIVE____TWO______FOUR____SIX______ONE__ or gp_EGW__ONE____ONE____ZERO____ZERO____NINE______FOUR____SIX______ONE__ or gp_EGW__ZERO____SIX____ZERO____SEVEN____EIGHT______FOUR____SIX______ONE__ or gp_EGW__ZERO____EIGHT____TWO____SIX____EIGHT______FOUR____SIX______ONE__ or gp_EGW__ZERO____SEVEN____SIX____SEVEN____FOUR______FOUR____SIX______ONE__ or gp_EGW__ZERO____FOUR____THREE____SIX____FIVE______FOUR____SIX______ONE__ or gp_EGW__ZERO____THREE____FOUR____SEVEN____SEVEN______FOUR____SIX______ONE__ or gp_EGW__ZERO____EIGHT____TWO____SIX____SEVEN______FOUR____SIX______ONE__ or gp_EGV__NINE____EIGHT____SEVEN____FOUR____SEVEN______FOUR____SIX______ONE__ or gp_EGV__NINE____NINE____SEVEN____FIVE____ONE______FOUR____SIX______ONE__ or gp_EGW__ZERO____ONE____TWO____FIVE____FIVE______FOUR____SIX______ONE__ or gp_EGV__NINE____EIGHT____EIGHT____FIVE____THREE______FOUR____SIX______ONE__ or gp_EGW__ZERO____TWO____ZERO____EIGHT____SEVEN______FOUR____SIX______ONE__ or gp_EGW__ZERO____TWO____SIX____SIX____ZERO______FOUR____SIX______ONE__ or gp_EGW__ZERO____FIVE____FOUR____SIX____SEVEN______FOUR____SIX______ONE__ or gp_EGW__ONE____THREE____NINE____THREE____THREE______FOUR____SIX______ONE__ or gp_EGV__NINE____TWO____ONE____FOUR____TWO______FOUR____SIX______ONE__

Genes: gp_EGV__NINE____THREE____FIVE____EIGHT____EIGHT______FOUR____SIX______ONE__, gp_EGW__ZERO____FOUR____FOUR____TWO____FIVE______FOUR____SIX______ONE__, gp_EGW__ONE____ONE____TWO____SIX____ONE______FOUR____SIX______ONE__, gp_EGV__NINE____FIVE____ZERO____FIVE____TWO______FOUR____SIX______ONE__, gp_EGW__ONE____ONE____ZERO____ZERO____NINE______FOUR____SIX______ONE__, gp_EGW__ZERO____SIX____ZERO____SEVEN____EIGHT______FOUR____SIX______ONE__, gp_EGW__ZERO____EIGHT____TWO____SIX____EIGHT______FOUR____SIX______ONE__, gp_EGW__ZERO____SEVEN____SIX____SEVEN____FOUR______FOUR____SIX______ONE__, gp_EGW__ZERO____FOUR____THREE____SIX____FIVE______FOUR____SIX______ONE__, gp_EGW__ZERO____THREE____FOUR____SEVEN____SEVEN______FOUR____SIX______ONE__, gp_EGW__ZERO____EIGHT____TWO____SIX____SEVEN______FOUR____SIX______ONE__, gp_EGV__NINE____EIGHT____SEVEN____FOUR____SEVEN______FOUR____SIX______ONE__, gp_EGV__NINE____NINE____SEVEN____FIVE____ONE______FOUR____SIX______ONE__, gp_EGW__ZERO____ONE____TWO____FIVE____FIVE______FOUR____SIX______ONE__, gp_EGV__NINE____EIGHT____EIGHT____FIVE____THREE______FOUR____SIX______ONE__, gp_EGW__ZERO____TWO____ZERO____EIGHT____SEVEN______FOUR____SIX______ONE__, gp_EGW__ZERO____TWO____SIX____SIX____ZERO______FOUR____SIX______ONE__, gp_EGW__ZERO____FIVE____FOUR____SIX____SEVEN______FOUR____SIX______ONE__, gp_EGW__ONE____THREE____NINE____THREE____THREE______FOUR____SIX______ONE__, gp_EGV__NINE____TWO____ONE____FOUR____TWO______FOUR____SIX______ONE__, gp_EGV__NINE____FIVE____THREE____THREE____SEVEN______FOUR____SIX______ONE__